blankName (saracardoso/Metabolic_Models): Transport reactions (part 8 of 21)
Organism: Homo sapiens
4034 reactions and 586 genes.

reaction | equation | compartment | EC | gene rule | PMID
MAR05744 | Na+ [extracellular] + proline [extracellular] + tyrosine [cytosol] → Na+ [cytosol] + proline [cytosol] + tyrosine [extracellular] | several | - | SLC7A6 | 14770309, 14770310
MAR05701 | Na+ [extracellular] + proline [cytosol] + tyrosine [extracellular] → Na+ [cytosol] + proline [extracellular] + tyrosine [cytosol] | several | - | SLC7A6 | 14770309, 14770310
MAR05748 | Na+ [extracellular] + proline [extracellular] + valine [cytosol] → Na+ [cytosol] + proline [cytosol] + valine [extracellular] | several | - | SLC7A6 | 14770309, 14770310
MAR05777 | Na+ [extracellular] + proline [cytosol] + valine [extracellular] → Na+ [cytosol] + proline [extracellular] + valine [cytosol] | several | - | SLC7A6 | 14770309, 14770310
MAR05749 | Na+ [extracellular] + proline [extracellular] + threonine [cytosol] → Na+ [cytosol] + proline [cytosol] + threonine [extracellular] | several | - | SLC7A6 | 14770309, 14770310
MAR05792 | Na+ [extracellular] + proline [cytosol] + threonine [extracellular] → Na+ [cytosol] + proline [extracellular] + threonine [cytosol] | several | - | SLC7A6 | 14770309, 14770310
MAR05877 | lysine [cytosol] + Na+ [extracellular] + proline [extracellular] → lysine [extracellular] + Na+ [cytosol] + proline [cytosol] | several | - | SLC7A6 | 14770309, 14770310
MAR05917 | lysine [extracellular] + proline [cytosol] → lysine [cytosol] + proline [extracellular] | several | - | SLC7A9 and SLC7A6 and SLC3A1 | 14770309, 14770310 Closed in the default model.
MAR05887 | lysine [cytosol] + Na+ [extracellular] + valine [extracellular] → lysine [extracellular] + Na+ [cytosol] + valine [cytosol] | several | - | SLC7A6 | 14770309, 14770310
MAR05919 | lysine [extracellular] + valine [cytosol] → lysine [cytosol] + valine [extracellular] | several | - | SLC7A9 and SLC7A6 and SLC3A1 | 14770309, 14770310 Closed in the default model.
MAR05892 | lysine [cytosol] + Na+ [extracellular] + threonine [extracellular] → lysine [extracellular] + Na+ [cytosol] + threonine [cytosol] | several | - | SLC7A6 | 14770309, 14770310
MAR05920 | lysine [extracellular] + threonine [cytosol] → lysine [cytosol] + threonine [extracellular] | several | - | SLC7A9 and SLC7A6 and SLC3A1 | 14770309, 14770310 Closed in the default model.
MAR06302 | lysine [cytosol] + ornithine [mitochondria] + H+ [inner mitochondria] → H+ [mitochondria] + lysine [mitochondria] + ornithine [cytosol] | several | - | SLC25A15 or SLC25A2 | 14598172 Closed in the default model.
MAR06301 | lysine [mitochondria] + ornithine [cytosol] + H+ [inner mitochondria] → H+ [mitochondria] + lysine [cytosol] + ornithine [mitochondria] | several | - | SLC25A15 or SLC25A2 | 14598172
MAR08016 | lysine [cytosol] → lysine [peroxisome] | several | - | - | -
MAR08918 | lysine [cytosol] → lysine [nucleus] | several | - | - | - Closed in the default model.
MAR05105 | H+ [cytosol] + ornithine [mitochondria] → H+ [mitochondria] + ornithine [cytosol] | several | - | SLC25A15 or SLC25A2 | 14598172, 8132483 Closed in the default model.
MAR05864 | Na+ [extracellular] + ornithine [cytosol] + tyrosine [extracellular] → Na+ [cytosol] + ornithine [extracellular] + tyrosine [cytosol] | several | - | SLC7A6 | 14770309, 14770310
MAR05944 | ornithine [extracellular] + tryptophan [cytosol] → ornithine [cytosol] + tryptophan [extracellular] | several | - | SLC7A9 and SLC7A6 and SLC3A1 | 14770309, 14770310 Closed in the default model.
MAR05879 | Na+ [extracellular] + ornithine [cytosol] + proline [extracellular] → Na+ [cytosol] + ornithine [extracellular] + proline [cytosol] | several | - | SLC7A6 | 14770309, 14770310
MAR05945 | ornithine [extracellular] + phenylalanine [cytosol] → ornithine [cytosol] + phenylalanine [extracellular] | several | - | SLC7A9 and SLC7A6 and SLC3A1 | 14770309, 14770310 Closed in the default model.
MAR05889 | Na+ [extracellular] + ornithine [cytosol] + valine [extracellular] → Na+ [cytosol] + ornithine [extracellular] + valine [cytosol] | several | - | SLC7A6 | 14770309, 14770310
MAR05946 | ornithine [extracellular] + tyrosine [cytosol] → ornithine [cytosol] + tyrosine [extracellular] | several | - | SLC7A9 and SLC7A6 and SLC3A1 | 14770309, 14770310 Closed in the default model.
MAR05894 | Na+ [extracellular] + ornithine [cytosol] + threonine [extracellular] → Na+ [cytosol] + ornithine [extracellular] + threonine [cytosol] | several | - | SLC7A6 | 14770309, 14770310
MAR05949 | ornithine [extracellular] + proline [cytosol] → ornithine [cytosol] + proline [extracellular] | several | - | SLC7A9 and SLC7A6 and SLC3A1 | 14770309, 14770310 Closed in the default model.
MAR06373 | H+ [extracellular] + proline [extracellular] → H+ [cytosol] + proline [cytosol] | several | - | SLC36A1 or SLC36A4 or SLC36A3 or SLC36A2 | 12748860 Closed in the default model.
MAR04963 | glutamate [mitochondria] + proline [cytosol] → glutamate [cytosol] + proline [mitochondria] | several | - | - | 11004451, 8898903 Closed in the default model.
MAR04931 | cystine [extracellular] + glutamate [cytosol] → cystine [cytosol] + glutamate [extracellular] | several | - | SLC7A11 and SLC3A2 | 14770309, 14770310
MAR04932 | glutamate [extracellular] + H+ [extracellular] + K+ [cytosol] + 3 Na+ [extracellular] → glutamate [cytosol] + H+ [cytosol] + K+ [extracellular] + 3 Na+ [cytosol] | several | - | SLC1A3 or SLC1A6 or SLC1A1 or SLC1A2 or SLC1A7 | 14530974 Closed in the default model.
MAR05332 | ATP [cytosol] + glutamate [cytosol] + H2O [cytosol] → ADP [cytosol] + glutamate [extracellular] + H+ [cytosol] + Pi [cytosol] | several | - | SLC17A6 or SLC17A7 or SLC17A8 | - Closed in the default model.
MAR05330 | glutamate [extracellular] + Na+ [extracellular] → glutamate [cytosol] + Na+ [cytosol] | several | - | SLC1A3 or SLC1A6 or SLC1A1 or SLC1A2 or SLC1A7 or SLC6A19 or SLC25A20 | 10823827 Closed in the default model.
MAR03825 | aspartate [mitochondria] + glutamate [cytosol] + H+ [inner mitochondria] → aspartate [cytosol] + glutamate [mitochondria] + H+ [mitochondria] | several | - | SLC25A13 or SLC25A12 | 14598172, 18406340
MAR09737 | aspartate [cytosol] → aspartate [extracellular] | several | - | - | -
MAR05328 | aspartate [extracellular] + Na+ [extracellular] → aspartate [cytosol] + Na+ [cytosol] | several | - | SLC1A3 or SLC1A6 or SLC1A1 or SLC1A2 or SLC25A20 | 10823827 Closed in the default model.
MAR03863 | 3-sulfinoalanine [cytosol] + aspartate [mitochondria] ⇌ 3-sulfinoalanine [mitochondria] + aspartate [cytosol] | several | - | SLC25A13 or SLC25A12 | -
MAR03864 | 3-sulfinoalanine [mitochondria] + glutamate [cytosol] + H+ [inner mitochondria] → 3-sulfinoalanine [cytosol] + glutamate [mitochondria] + H+ [mitochondria] | several | - | SLC25A13 or SLC25A12 | -
MAR05447 | aspartate [extracellular] + H+ [extracellular] + K+ [cytosol] + 3 Na+ [extracellular] → aspartate [cytosol] + H+ [cytosol] + K+ [extracellular] + 3 Na+ [cytosol] | several | - | SLC1A3 or SLC1A6 or SLC1A1 or SLC1A2 or SLC1A7 | 14530974 Closed in the default model.
MAR07811: Aspartate Intake by System Asct-1 Transporter | aspartate [extracellular] + Na+ [extracellular] + proline [cytosol] → aspartate [cytosol] + Na+ [cytosol] + proline [extracellular] | several | - | SLC1A4 | 14502423, 11824937
MAR08938 | 2 Na+ [extracellular] + proline [extracellular] → 2 Na+ [cytosol] + proline [cytosol] | several | - | SLC6A7 | - Closed in the default model.
MAR05125 | proline [cytosol] + H+ [inner mitochondria] → H+ [mitochondria] + proline [mitochondria] | several | - | - | 11004451 Closed in the default model.
MAR05126 | proline [mitochondria] + H+ [inner mitochondria] → H+ [mitochondria] + proline [cytosol] | several | - | - | -
MAR01650: Transport of L-Proline   via Proton Symport, Reversible, Lysosomal | H+ [lysosome] + proline [lysosome] ⇌ H+ [cytosol] + proline [cytosol] | several | 1.14.11.2 | SLC36A1 | 11390972, 11959859
MAR01654: Transport of L-Proline, Mitochondrial | proline [cytosol] → proline [mitochondria] | several | 1.5.99.8 | - | - Closed in the default model.
MAR07193: Hydrolysis of Glycylproline | H2O + L-Prolinylglycine ⇌ glycine + proline | cytosol | - | PEPD | 15552267
MAR07737 | ATP [cytosol] + 3 glycine [cytosol] + H2O [cytosol] → ADP [cytosol] + 3 glycine [extracellular] + H+ [cytosol] + Pi [cytosol] | several | - | SLC32A1 | - Closed in the default model.
MAR06371 | glycine [extracellular] + H+ [extracellular] → glycine [cytosol] + H+ [cytosol] | several | - | SLC36A1 or SLC36A4 or SLC36A3 or SLC36A2 | 12748860 Closed in the default model.
MAR05124 | glycine [cytosol] ⇌ glycine [mitochondria] | several | - | SLC25A38 | 27476175
MAR03848 | glycine [cytosol] ⇌ glycine [peroxisome] | several | - | - | -
MAR01386: Transport of Glycine   via Proton Symport, Reversible, Lysosomal | glycine [lysosome] + H+ [lysosome] ⇌ glycine [cytosol] + H+ [cytosol] | several | 2.7.1.31 | SLC36A1 | 11390972, 11959859
MAR01396: Secretion of Glycine  via Secretory Vesicle (ATP Driven) | ATP [cytosol] + glycine [cytosol] + H2O [cytosol] → ADP [cytosol] + glycine [extracellular] + H+ [cytosol] + Pi [cytosol] | several | - | SLC32A1 | 12750892, 15383652 Closed in the default model.
MAR08734 | D-serine [cytosol] + glycine [extracellular] → D-serine [extracellular] + glycine [cytosol] | several | - | SLC7A10 and SLC3A2 | - Closed in the default model.
MAR09191 | D-serine [extracellular] → D-serine [cytosol] | several | - | SLC7A10 and SLC3A2 | - Closed in the default model.
MAR08733 | D-serine [cytosol] + glutamine [extracellular] → D-serine [extracellular] + glutamine [cytosol] | several | - | SLC7A10 and SLC3A2 | - Closed in the default model.
MAR06915: Hydrolysis of Glycylsarcosine for Uptake | H2O + Glycylsarcosine ⇌ glycine + sarcosine | cytosol | - | TPP1 | 6746633, 4778946, 7171621, 3293467
MAR11411: Hydrolysis of Glycylleucine | H2O + Glycylleucine ⇌ glycine + leucine | cytosol | - | DPEP1 or CNDP2 | 4074331, 964683
MAR11414: Hydrolysis of Prolylglycine | H2O + Glycylproline ⇌ glycine + proline | cytosol | - | PEPD | 14580160, 2317925, 18340504
MAR08972: Glutamate Intake by System Asct-1 Transporter | glutamate [extracellular] + Na+ [extracellular] + proline [cytosol] → glutamate [cytosol] + Na+ [cytosol] + proline [extracellular] | several | - | SLC1A4 | 14502423, 11824937
MAR05122 | glutamate [cytosol] + H+ [cytosol] → glutamate [mitochondria] + H+ [mitochondria] | several | - | SLC25A22 or SLC25A18 | 14598172, 8132483 Closed in the default model.
MAR08888 | glutamate [cytosol] ⇌ glutamate [endoplasmic reticulum] | several | - | - | -
MAR09031: Orotate-Glutamate Antiport | glutamate [cytosol] + orotate [extracellular] ⇌ glutamate [extracellular] + orotate [cytosol] | several | 3.1.1.31 | SLC22A7 | -
MAR09888: Glutamate Transport by B0At3 | chloride [extracellular] + glutamate [extracellular] + Na+ [extracellular] → chloride [cytosol] + glutamate [cytosol] + Na+ [cytosol] | several | - | CLTRN and SLC6A18 | - Closed in the default model.
MAR04875 | orotate [cytosol] → orotate [extracellular] | several | - | - | 7419607 Closed in the default model.
MAR11315: Orotate Transporter | H+ [extracellular] + orotate [extracellular] → H+ [cytosol] + orotate [cytosol] | several | - | - | 21749716 Closed in the default model.
MAR09617 | chloride [extracellular] + Na+ [extracellular] + proline [extracellular] → chloride [cytosol] + Na+ [cytosol] + proline [cytosol] | several | - | SLC6A7 | - Closed in the default model.
MAR07194: Transport of L-Proline by the Apical Imino Amino Acid Transporters | chloride [extracellular] + 2 Na+ [extracellular] + proline [extracellular] → chloride [cytosol] + 2 Na+ [cytosol] + proline [cytosol] | several | - | CLTRN and SLC6A20 | 19657969, 15632147, 18195088, 18400692 Closed in the default model.
MAR04982 | sarcosine [cytosol] ⇌ sarcosine [extracellular] | several | - | - | 11004451, 4684694, 5096515, 7388024
MAR08731 | sarcosine [cytosol] ⇌ sarcosine [mitochondria] | several | - | - | -
MAR03850 | sarcosine [cytosol] → sarcosine [peroxisome] | several | - | - | - Closed in the default model.
MAR09606 | glycine [extracellular] + H+ [cytosol] + Na+ [extracellular] → glycine [cytosol] + H+ [extracellular] + Na+ [cytosol] | several | - | SLC38A5 | -
MAR09616 | chloride [extracellular] + glycine [extracellular] + Na+ [extracellular] → chloride [cytosol] + glycine [cytosol] + Na+ [cytosol] | several | - | SLC6A5 or SLC6A9 | - Closed in the default model.
MAR05951 | ornithine [extracellular] + valine [cytosol] → ornithine [cytosol] + valine [extracellular] | several | - | SLC7A9 and SLC7A6 and SLC3A1 | 14770309, 14770310 Closed in the default model.
MAR05529 | tryptophan [cytosol] + valine [extracellular] → tryptophan [extracellular] + valine [cytosol] | several | - | SLC7A5 or ABCA1 | 14770309, 14770310 Closed in the default model.
MAR05317 | Na+ [extracellular] + tryptophan [extracellular] → Na+ [cytosol] + tryptophan [cytosol] | several | - | SLC6A19 or SLC6A14 | - Closed in the default model.
MAR05080 | tryptophan [cytosol] → tryptophan [extracellular] | several | - | (SLC7A8 and SLC3A2) or SLC7A2 or SLC7A5 or SLC16A10 or SLC36A1 or SLC7A1 or SLC43A1 or SLC7A7 or SLC7A3 or SLC43A2 | 12930836, 16288981, 911815, 10049700, 10574970, 11389679, 11557028, 11564694, 12824232, 14574404 Closed in the default model.
MAR05524 | tryptophan [cytosol] + tyrosine [extracellular] ⇌ tryptophan [extracellular] + tyrosine [cytosol] | several | - | SLC7A5 | 14770309, 14770310
MAR05530 | threonine [cytosol] + tryptophan [extracellular] → threonine [extracellular] + tryptophan [cytosol] | several | - | SLC7A5 or ABCA1 | 14770309, 14770310 Closed in the default model.
MAR05326 | Na+ [extracellular] + threonine [extracellular] → Na+ [cytosol] + threonine [cytosol] | several | - | SLC6A15 or SLC38A1 or SLC38A2 or SLC38A4 or SLC6A14 | 12845534, 10823827, 11452978, 15632147 Closed in the default model.
MAR05547 | threonine [cytosol] + tyrosine [extracellular] → threonine [extracellular] + tyrosine [cytosol] | several | - | SLC7A5 or SLC4A5 | 14770309, 14770310 Closed in the default model.
MAR05572 | threonine [cytosol] + valine [extracellular] ⇌ threonine [extracellular] + valine [cytosol] | several | - | SLC7A5 | 14770309, 14770310
MAR05785 | Na+ [extracellular] + serine [cytosol] + threonine [extracellular] → Na+ [cytosol] + serine [extracellular] + threonine [cytosol] | several | - | SLC7A6 or SLC1A5 or SLC1A4 | 14770309, 14770310
MAR05643 | Na+ [extracellular] + serine [extracellular] + valine [cytosol] → Na+ [cytosol] + serine [cytosol] + valine [extracellular] | several | - | SLC7A6 or SLC7A5 | 14770309, 14770310
MAR05770 | Na+ [extracellular] + serine [cytosol] + valine [extracellular] → Na+ [cytosol] + serine [extracellular] + valine [cytosol] | several | - | SLC7A6 | 14770309, 14770310
MAR05644 | Na+ [extracellular] + serine [extracellular] + threonine [cytosol] → Na+ [cytosol] + serine [cytosol] + threonine [extracellular] | several | - | SLC7A6 or SLC1A5 or SLC1A4 | 14770309, 14770310
MAR08687 | cystine [extracellular] + serine [cytosol] → cystine [cytosol] + serine [extracellular] | several | - | SLC7A9 and SLC7A6 and SLC3A1 | - Closed in the default model.
MAR06374 | H+ [extracellular] + serine [extracellular] → H+ [cytosol] + serine [cytosol] | several | - | SLC36A1 or SLC36A4 or SLC36A3 or SLC36A2 | 12748860 Closed in the default model.
MAR05114 | serine [cytosol] → serine [mitochondria] | several | - | SFXN1 or SFXN3 | 30442778
MAR04468 | serine [cytosol] → serine [peroxisome] | several | - | - | - Closed in the default model.
MAR06375 | Na+ [extracellular] + serine [extracellular] → Na+ [cytosol] + serine [cytosol] | several | - | SLC6A15 or SLC38A1 or SLC38A2 or SLC38A4 or SLC6A19 or SLC6A14 | 12845534, 10823827, 11452978, 15632147 Closed in the default model.
MAR06381 | H+ [cytosol] + Na+ [extracellular] + serine [extracellular] → H+ [extracellular] + Na+ [cytosol] + serine [cytosol] | several | - | SLC38A5 or SLC38A1 or SLC38A2 or SLC38A4 or SLC6A14 | 12845534 Closed in the default model.
MAR08735 | H+ [cytosol] + 2 Na+ [extracellular] + serine [extracellular] → H+ [extracellular] + 2 Na+ [cytosol] + serine [cytosol] | several | - | SLC38A5 | -
MAR09600 | chloride [extracellular] + 2 Na+ [extracellular] + serine [extracellular] → chloride [cytosol] + 2 Na+ [cytosol] + serine [cytosol] | several | - | SLC6A9 or SLC6A14 | - Closed in the default model.
MAR09904: Serine Transport by B0At3 | chloride [extracellular] + Na+ [extracellular] + serine [extracellular] → chloride [cytosol] + Na+ [cytosol] + serine [cytosol] | several | - | CLTRN and SLC6A18 | - Closed in the default model.
MAR05787 | Na+ [extracellular] + threonine [extracellular] + tryptophan [cytosol] → Na+ [cytosol] + threonine [cytosol] + tryptophan [extracellular] | several | - | SLC7A6 | 14770309, 14770310
MAR05674 | Na+ [extracellular] + threonine [cytosol] + tryptophan [extracellular] → Na+ [cytosol] + threonine [extracellular] + tryptophan [cytosol] | several | - | SLC7A6 or SLC7A5 | 14770309, 14770310
MAR05788 | Na+ [extracellular] + phenylalanine [cytosol] + threonine [extracellular] → Na+ [cytosol] + phenylalanine [extracellular] + threonine [cytosol] | several | - | SLC7A6 | 14770309, 14770310
MAR05704 | Na+ [extracellular] + threonine [cytosol] + tyrosine [extracellular] → Na+ [cytosol] + threonine [extracellular] + tyrosine [cytosol] | several | - | SLC7A6 | 14770309, 14770310
MAR05789 | Na+ [extracellular] + threonine [extracellular] + tyrosine [cytosol] → Na+ [cytosol] + threonine [cytosol] + tyrosine [extracellular] | several | - | SLC7A6 | 14770309, 14770310
MAR05779 | Na+ [extracellular] + threonine [cytosol] + valine [extracellular] → Na+ [cytosol] + threonine [extracellular] + valine [cytosol] | several | - | SLC7A6 | 14770309, 14770310
MAR05794 | Na+ [extracellular] + threonine [extracellular] + valine [cytosol] → Na+ [cytosol] + threonine [cytosol] + valine [extracellular] | several | - | SLC7A6 | 14770309, 14770310
MAR05952 | ornithine [extracellular] + threonine [cytosol] → ornithine [cytosol] + threonine [extracellular] | several | - | SLC7A9 and SLC7A6 and SLC3A1 | 14770309, 14770310 Closed in the default model.
MAR07593: Transport of L-Threonine by Atb0 Transporter | chloride [extracellular] + 2 Na+ [extracellular] + threonine [extracellular] → chloride [cytosol] + 2 Na+ [cytosol] + threonine [cytosol] | several | - | SLC6A14 | 18195088 Closed in the default model.
MAR05117 | threonine [cytosol] → threonine [mitochondria] | several | - | - | 911815, 12930836, 16288981 Closed in the default model.
MAR05546 | tyrosine [cytosol] + valine [extracellular] ⇌ tyrosine [extracellular] + valine [cytosol] | several | - | SLC7A5 | 14770309, 14770310
MAR05318 | Na+ [extracellular] + tyrosine [extracellular] → Na+ [cytosol] + tyrosine [cytosol] | several | - | SLC6A19 or SLC6A14 | - Closed in the default model.
MAR05074 | tyrosine [cytosol] → tyrosine [extracellular] | several | - | (SLC7A8 and SLC3A2) or SLC7A2 or SLC7A5 or SLC16A10 or SLC36A1 or SLC7A1 or SLC43A1 or SLC7A7 or SLC7A3 or SLC43A2 | 12930836, 16288981, 911815, 10049700, 10574970, 11389679, 11557028, 11564694, 12824232, 14574404 Closed in the default model.
MAR05697 | Na+ [extracellular] + tryptophan [cytosol] + tyrosine [extracellular] → Na+ [cytosol] + tryptophan [extracellular] + tyrosine [cytosol] | several | - | SLC7A6 | 14770309, 14770310
MAR05668 | Na+ [extracellular] + tryptophan [extracellular] + tyrosine [cytosol] → Na+ [cytosol] + tryptophan [cytosol] + tyrosine [extracellular] | several | - | SLC7A6 or SLC7A5 | 14770309, 14770310
MAR05772 | Na+ [extracellular] + tryptophan [cytosol] + valine [extracellular] → Na+ [cytosol] + tryptophan [extracellular] + valine [cytosol] | several | - | SLC7A6 | 14770309, 14770310
MAR05673 | Na+ [extracellular] + tryptophan [extracellular] + valine [cytosol] → Na+ [cytosol] + tryptophan [cytosol] + valine [extracellular] | several | - | SLC7A6 or SLC7A5 | 14770309, 14770310
MAR09736: Transport of 3-Hydroxy-L-Kynurenine | tryptophan [cytosol] + 3-hydroxy-L-kynurenine [extracellular] ⇌ 3-hydroxy-L-kynurenine [cytosol] + tryptophan [extracellular] | several | - | SLC7A5 | -
MAR07595: Transport of L-Tryptophan by Atb0 Transporter | chloride [extracellular] + 2 Na+ [extracellular] + tryptophan [extracellular] → chloride [cytosol] + 2 Na+ [cytosol] + tryptophan [cytosol] | several | - | SLC6A14 | 18195088 Closed in the default model.
MAR09907: Tyrptophan Transport by B0At3 | chloride [extracellular] + Na+ [extracellular] + tryptophan [extracellular] → chloride [cytosol] + Na+ [cytosol] + tryptophan [cytosol] | several | - | CLTRN and SLC6A18 | - Closed in the default model.
MAR05774 | Na+ [extracellular] + tyrosine [cytosol] + valine [extracellular] → Na+ [cytosol] + tyrosine [extracellular] + valine [cytosol] | several | - | SLC7A6 | 14770309, 14770310
MAR05703 | Na+ [extracellular] + tyrosine [extracellular] + valine [cytosol] → Na+ [cytosol] + tyrosine [cytosol] + valine [extracellular] | several | - | SLC7A6 | 14770309, 14770310
MAR05099 | tyrosine [cytosol] + H+ [inner mitochondria] → H+ [mitochondria] + tyrosine [mitochondria] | several | - | - | 12930836, 16288981, 911815, 10049700, 10574970, 11389679, 11557028, 11564694, 12824232, 14574404 Closed in the default model.
MAR02299: Vesicular Transport | tyrosine [cytosol] → tyrosine [mitochondria] | several | - | - | 10049700, 10574970, 11389679, 11557028, 11564694, 12824232, 12930836, 14574404, 16288981, 911815
MAR09598 | chloride [extracellular] + 2 Na+ [extracellular] + valine [extracellular] → chloride [cytosol] + 2 Na+ [cytosol] + valine [cytosol] | several | - | SLC6A9 or SLC6A14 | - Closed in the default model.
MAR05118 | valine [cytosol] + H+ [inner mitochondria] → H+ [mitochondria] + valine [mitochondria] | several | - | - | - Closed in the default model.
MAR01821: Valine Reversible Mitochondrial Transport | valine [cytosol] ⇌ valine [mitochondria] | several | - | - | 11004451
MAR09909: Valine Transport by B0At3 | chloride [extracellular] + Na+ [extracellular] + valine [extracellular] → chloride [cytosol] + Na+ [cytosol] + valine [cytosol] | several | - | CLTRN and SLC6A18 | - Closed in the default model.
MAR07657: Transport of L-Tyrosine by Atb0 Transporter | chloride [extracellular] + 2 Na+ [extracellular] + tyrosine [extracellular] → chloride [cytosol] + 2 Na+ [cytosol] + tyrosine [cytosol] | several | - | SLC6A14 | 18195088 Closed in the default model.
MAR09908: Tyrosine Transport by B0At3 | chloride [extracellular] + Na+ [extracellular] + tyrosine [extracellular] → chloride [cytosol] + Na+ [cytosol] + tyrosine [cytosol] | several | - | CLTRN and SLC6A18 | - Closed in the default model.
MAR02271: Mitochondrial Carrier (Mc) Tcdb:2.A.29.19.1 | citrulline [cytosol] + ornithine [mitochondria] → citrulline [mitochondria] + ornithine [cytosol] | several | - | SLC25A2 | 14770309, 14770310 Closed in the default model.
MAR00124: Citrulline Mitochondrial Transport via Proton Antiport | citrulline [mitochondria] → citrulline [cytosol] | several | 3.2.1.14 | SLC25A15 or SLC25A2 | 14598172 Closed in the default model.
MAR06321 | H+ [cytosol] + lysine [mitochondria] → H+ [mitochondria] + lysine [cytosol] | several | - | SLC25A15 or SLC25A2 | 14598172, 8132483 Closed in the default model.
MAR08917 | lysine [extracellular] + Na+ [extracellular] → lysine [cytosol] + Na+ [cytosol] | several | - | SLC22A5 or SLC6A14 | - Closed in the default model.
MAR09596 | chloride [extracellular] + lysine [extracellular] + 2 Na+ [extracellular] → chloride [cytosol] + lysine [cytosol] + 2 Na+ [cytosol] | several | - | SLC6A9 or SLC6A14 | - Closed in the default model.
MAR09597 | chloride [extracellular] + methionine [extracellular] + 2 Na+ [extracellular] → chloride [cytosol] + methionine [cytosol] + 2 Na+ [cytosol] | several | - | SLC6A9 or SLC6A14 | - Closed in the default model.
MAR09895: Methionine Transport by B0At3 | chloride [extracellular] + methionine [extracellular] + Na+ [extracellular] → chloride [cytosol] + methionine [cytosol] + Na+ [cytosol] | several | - | CLTRN and SLC6A18 | - Closed in the default model.
MAR05115 | phenylalanine [cytosol] + H+ [inner mitochondria] → H+ [mitochondria] + phenylalanine [mitochondria] | several | - | - | -
MAR05116 | phenylalanine [mitochondria] + H+ [inner mitochondria] → H+ [mitochondria] + phenylalanine [cytosol] | several | - | - | - Closed in the default model.
MAR09402: Transport of L-Kynurenine | phenylalanine [cytosol] + kynurenine [extracellular] → kynurenine [cytosol] + phenylalanine [extracellular] | several | - | SLC7A8 | - Closed in the default model.
MAR05107 | isoleucine [cytosol] + H+ [inner mitochondria] → H+ [mitochondria] + isoleucine [mitochondria] | several | - | - | - Closed in the default model.
MAR01464: Transport of Isoleucine, Mitochondrial | isoleucine [cytosol] ⇌ isoleucine [mitochondria] | several | 1.1.1.42 | - | 11004451
MAR06325 | histidine [cytosol] + H+ [inner mitochondria] → H+ [mitochondria] + histidine [mitochondria] | several | - | SLC25A2 | -
MAR06326 | histidine [mitochondria] + H+ [inner mitochondria] → H+ [mitochondria] + histidine [cytosol] | several | - | SLC25A2 | 14598172, 8132483 Closed in the default model.
MAR09593 | chloride [extracellular] + histidine [extracellular] + 2 Na+ [extracellular] → chloride [cytosol] + histidine [cytosol] + 2 Na+ [cytosol] | several | - | SLC6A9 or SLC6A14 | - Closed in the default model.
MAR06380 | glutamine [extracellular] + H+ [cytosol] + Na+ [extracellular] → glutamine [cytosol] + H+ [extracellular] + Na+ [cytosol] | several | - | SLC38A5 or SLC38A1 or SLC38A2 or SLC38A4 or SLC6A14 | 12845534 Closed in the default model.
MAR06896: Transport of L-Glutamine by Atb0 Transporter | chloride [extracellular] + glutamine [extracellular] + 2 Na+ [extracellular] → chloride [cytosol] + glutamine [cytosol] + 2 Na+ [cytosol] | several | - | SLC6A14 | 18195088 Closed in the default model.
MAR09887: Glutamine Transport by B0At3 | chloride [extracellular] + glutamine [extracellular] + Na+ [extracellular] → chloride [cytosol] + glutamine [cytosol] + Na+ [cytosol] | several | - | CLTRN and SLC6A18 | - Closed in the default model.
MAR08989: Diffusion of Putriscine into the Endothelial Cells | putrescine [extracellular] → putrescine [cytosol] | several | - | - | 9505881, 11564949 Closed in the default model.
MAR04959 | putrescine [cytosol] → putrescine [mitochondria] | several | - | - | 1526979 Closed in the default model.
MAR07753: Transport of Hydroxy-Proline | alanine [extracellular] + Na+ [extracellular] + trans-4-hydroxy-L-proline [cytosol] → alanine [cytosol] + Na+ [cytosol] + trans-4-hydroxy-L-proline [extracellular] | several | - | SLC1A4 | 14502423, 17475673
MAR06860: Transport of L-Oh-Proline by the Apical Imino Amino Acid Transporters in Kidney And Intestine | chloride [extracellular] + 2 Na+ [extracellular] + trans-4-hydroxy-L-proline [extracellular] → chloride [cytosol] + 2 Na+ [cytosol] + trans-4-hydroxy-L-proline [cytosol] | several | - | CLTRN and SLC6A20 | 19657969, 15632147, 18195088, 18400692, 19184091
MAR09002: Transport of Trans-4-Hydroxy-L-Proline | trans-4-hydroxy-L-proline [extracellular] ⇌ trans-4-hydroxy-L-proline [mitochondria] | several | - | - | -
MAR09869: Alanine Transport by B0At3 | alanine [extracellular] + chloride [extracellular] + Na+ [extracellular] → alanine [cytosol] + chloride [cytosol] + Na+ [cytosol] | several | - | CLTRN and SLC6A18 | - Closed in the default model.
MAR09601 | beta-alanine [extracellular] + chloride [extracellular] + 2 Na+ [extracellular] → beta-alanine [cytosol] + chloride [cytosol] + 2 Na+ [cytosol] | several | - | SLC6A6 or SLC6A9 or SLC6A14 | - Closed in the default model.
MAR07736 | ATP [cytosol] + 3 beta-alanine [cytosol] + H2O [cytosol] → ADP [cytosol] + 3 beta-alanine [extracellular] + H+ [cytosol] + Pi [cytosol] | several | - | SLC32A1 | -
MAR04952 | beta-alanine [extracellular] → beta-alanine [cytosol] | several | - | - | 10721894, 11787643, 12269802, 12504794, 16955229, 17401668, 18599538, 3132542, 487087, 551321, 6418146, 7731061, 8010975, 8382624, 8654117, 8899554, 911815, 917262 Closed in the default model.
MAR04953 | beta-alanine [cytosol] → beta-alanine [mitochondria] | several | - | - | 10721894, 11787643, 12269802, 12504794, 16955229, 17401668, 18599538, 3132542, 487087, 551321, 6418146, 7731061, 8010975, 8382624, 8654117, 8899554, 911815, 917262 Closed in the default model.
MAR00087: B-Alanine Secretion via Secretory Vesicle (ATP Driven) | ATP [cytosol] + beta-alanine [cytosol] + H2O [cytosol] → ADP [cytosol] + beta-alanine [extracellular] + H+ [cytosol] + Pi [cytosol] | several | 2.3.1.65 | SLC32A1 | 12750892, 15383652 Closed in the default model.
MAR09602 | beta-alanine [extracellular] + 2 chloride [extracellular] + 3 Na+ [extracellular] → beta-alanine [cytosol] + 2 chloride [cytosol] + 3 Na+ [cytosol] | several | - | SLC6A12 | - Closed in the default model.
MAR06866: Transport of Beta Alanine by Pat1 in Renal And Intestinal Cells | beta-alanine [extracellular] + H+ [extracellular] → beta-alanine [cytosol] + H+ [cytosol] | several | - | SLC36A1 | 17123464, 18400692, 11390972, 15345686, 18195088 Closed in the default model.
MAR09603 | betaine [extracellular] + 2 chloride [extracellular] + 3 Na+ [extracellular] → betaine [cytosol] + 2 chloride [cytosol] + 3 Na+ [cytosol] | several | - | SLC6A12 | - Closed in the default model.
MAR09604 | 4-aminobutyrate [extracellular] + 2 chloride [extracellular] + 3 Na+ [extracellular] → 4-aminobutyrate [cytosol] + 2 chloride [cytosol] + 3 Na+ [cytosol] | several | - | SLC6A12 | - Closed in the default model.
MAR07738 | 3 4-aminobutyrate [cytosol] + ATP [cytosol] + H2O [cytosol] → 3 4-aminobutyrate [extracellular] + ADP [cytosol] + H+ [cytosol] + Pi [cytosol] | several | - | SLC32A1 | -
MAR04691 | 4-aminobutyrate [extracellular] + 2 Na+ [extracellular] → 4-aminobutyrate [cytosol] + 2 Na+ [cytosol] | several | - | SLC6A13 or SLC6A12 or SLC6A11 or SLC6A1 | - Closed in the default model.
MAR04692 | 4-aminobutyrate [cytosol] ⇌ 4-aminobutyrate [mitochondria] | several | - | - | -
MAR01314: GABA Secretion via Secretory Vesicle (ATP Driven) | 4-aminobutyrate [cytosol] + ATP [cytosol] + H2O [cytosol] → 4-aminobutyrate [extracellular] + ADP [cytosol] + H+ [cytosol] + Pi [cytosol] | several | - | SLC32A1 | 12750892, 15383652 Closed in the default model.
MAR08354 | 4-aminobutyrate [extracellular] + H+ [extracellular] → 4-aminobutyrate [cytosol] + H+ [cytosol] | several | - | SLC36A1 | - Closed in the default model.
MAR09613 | 4-aminobutyrate [extracellular] + chloride [extracellular] + 2 Na+ [extracellular] → 4-aminobutyrate [cytosol] + chloride [cytosol] + 2 Na+ [cytosol] | several | - | SLC6A13 or SLC6A11 or SLC6A1 | - Closed in the default model.
MAR09886: GABA Transport by Bgt | 4-aminobutyrate [extracellular] + chloride [extracellular] + Na+ [extracellular] → 4-aminobutyrate [cytosol] + chloride [cytosol] + Na+ [cytosol] | several | - | SLC6A12 | - Closed in the default model.
MAR09620 | chloride [extracellular] + choline [extracellular] + Na+ [extracellular] → chloride [cytosol] + choline [cytosol] + Na+ [cytosol] | several | - | SLC5A7 | - Closed in the default model.
MAR04954 | choline [cytosol] ⇌ choline [extracellular] | several | - | SLC44A1 or SLC22A2 or SLC44A2 or SLC44A5 or SLC44A3 or SLC22A1 or SLC22A5 or SLC44A4 | 16636297, 18632827, 8707261
MAR07734 | choline [extracellular] + Na+ [extracellular] → choline [cytosol] + Na+ [cytosol] | several | - | SLC5A7 | - Closed in the default model.
MAR08657 | choline [cytosol] ⇌ choline [mitochondria] | several | - | - | -
MAR08361 | choline [cytosol] → choline [nucleus] | several | - | - | - Closed in the default model.
MAR08524 | choline [cytosol] → choline [Golgi apparatus] | several | - | - | - Closed in the default model.
MAR08526 | choline [cytosol] → choline [endoplasmic reticulum] | several | - | - | - Closed in the default model.
MAR00126: Chloride Transport via Hydroxide Antiport (2:1) | 2 chloride [extracellular] + H2O [cytosol] → 2 chloride [cytosol] + H2O [extracellular] | several | 2.7.3.2 | SLC26A6 | 12759755
MAR02388: Neurotransmitter:Sodium Symporter (Nss) Tcdb:2.A.22.3.3 | chloride [extracellular] + Na+ [extracellular] + taurine [extracellular] → chloride [cytosol] + Na+ [cytosol] + taurine [cytosol] | several | 2.3.1.86 | SLC6A6 | 12719981
MAR04986 | taurine [cytosol] ⇌ taurine [peroxisome] | several | - | SLC6A6 | -
MAR05452 | Na+ [cytosol] + taurine [cytosol] ⇌ Na+ [peroxisome] + taurine [peroxisome] | several | - | SLC6A6 | -
MAR08995: Secretion of Taurine | taurine [cytosol] → taurine [extracellular] | several | - | - | 14992263
MAR05451 | 2 Na+ [extracellular] + taurine [extracellular] → 2 Na+ [cytosol] + taurine [cytosol] | several | - | SLC6A6 | -
MAR07589: Transport of Taurine by Pat1 | H+ [extracellular] + taurine [extracellular] → H+ [cytosol] + taurine [cytosol] | several | - | SLC36A1 | 19074966, 18195088, 18400692, 15345686, 17123464, 11416204 Closed in the default model.
MAR09170: Transport of Guanidinoacetic Acid | chloride [extracellular] + 2 Na+ [extracellular] + guanidinoacetate [extracellular] → chloride [cytosol] + guanidinoacetate [cytosol] + 2 Na+ [cytosol] | several | - | - | - Closed in the default model.
MAR09186: Transport of Guanidinoacetic Acid | guanidinoacetate [extracellular] ⇌ guanidinoacetate [cytosol] | several | - | - | -
MAR09459: Transport of 3-Ureidopropionate | chloride [extracellular] + 2 Na+ [extracellular] + 3-ureidopropionate [extracellular] → 3-ureidopropionate [cytosol] + chloride [cytosol] + 2 Na+ [cytosol] | several | - | - | - Closed in the default model.
MAR02279: Facilitated Diffusion | L-carnitine [cytosol] + linoleic-carnitine [peroxisome] → L-carnitine [peroxisome] + linoleic-carnitine [cytosol] | several | - | - | 14598172, 1735445, 18406340, 1988962, 2351134, 2355017, 6361812, 7892212, 8132483
MAR09959: Transport of Linoleyl Carnitine, Sodium Symport | linoleic-carnitine [cytosol] + Na+ [cytosol] → Na+ [extracellular] + linoleic-carnitine [extracellular] | several | 3.1.1.4 | - | - Closed in the default model.
MAR11273: Transport of Linoleyl Carnitine | linoleic-carnitine [extracellular] ⇌ linoleic-carnitine [cytosol] | several | - | - | -
MAR10383: Transport of Linoleyl Carnitine, Diffusion | linoleic-carnitine [cytosol] → linoleic-carnitine [extracellular] | several | - | - | - Closed in the default model.
MAR02280: Facilitated Diffusion | L-carnitine [cytosol] + arachidonyl-carnitine [peroxisome] → arachidonyl-carnitine [cytosol] + L-carnitine [peroxisome] | several | - | - | 14598172, 1735445, 18406340, 1988962, 2351134, 2355017, 6361812, 7892212, 8132483
MAR02473: Utilized Transport | gamma-linolenate [endoplasmic reticulum] + L-carnitine [cytosol] → gamma-linolenate [cytosol] + L-carnitine [endoplasmic reticulum] | several | - | - | 17466261 Closed in the default model.
MAR00403 | ATP [cytosol] + gamma-linolenate [cytosol] + H2O [cytosol] → ADP [cytosol] + gamma-linolenate [extracellular] + H+ [cytosol] + Pi [cytosol] | several | - | ABCA1 | 16858612
MAR00400 | gamma-linolenate [extracellular] → gamma-linolenate [cytosol] | several | - | SLC27A6 or FABP3 or SLC27A1 or CD36 or SLC27A3 or FABP2 or FABP1 or FABP7 or FABP5 or SLC27A4 or FABP6 or FABP4 or FABP12 or FABP9 | 12883891, 12856180, 11023036, 1554704, 18021224, 4553030, 793184, 8725559, 8781017, 12739169 Closed in the default model.
MAR02431: Utilized Transport | L-carnitine [endoplasmic reticulum] + oleate [cytosol] → L-carnitine [cytosol] + oleate [endoplasmic reticulum] | several | - | - | 17466261 Closed in the default model.
MAR02474: Utilized Transport | L-carnitine [cytosol] + linolenate [endoplasmic reticulum] → L-carnitine [endoplasmic reticulum] + linolenate [cytosol] | several | - | - | 17466261 Closed in the default model.
MAR02432: Utilized Transport | L-carnitine [endoplasmic reticulum] + stearidonic acid [cytosol] → L-carnitine [cytosol] + stearidonic acid [endoplasmic reticulum] | several | - | - | 17466261 Closed in the default model.
MAR02477: Utilized Transport | dihomo-gamma-linolenate [endoplasmic reticulum] + L-carnitine [cytosol] → dihomo-gamma-linolenate [cytosol] + L-carnitine [endoplasmic reticulum] | several | - | - | 17466261 Closed in the default model.
MAR00407 | ATP [cytosol] + dihomo-gamma-linolenate [cytosol] + H2O [cytosol] → ADP [cytosol] + dihomo-gamma-linolenate [extracellular] + H+ [cytosol] + Pi [cytosol] | several | - | ABCA1 | 16858612 Closed in the default model.